Oscillatoria_sp__PCC_10802_net_KBase_model (jackmeersman/ComputationalBiologyResearch): Phenylpropanoid biosynthesis
Organism: Kamptonema formosum PCC 10802
4 reactions and 1 gene.
The model file names no subsystems; reactions are grouped by the subsystem or pathway that their identifiers have in BiGG, VMH, KEGG or MetaCyc, so a group may be only a fragment of its pathway.

- H2O + NAD + Sinapaldehyde <-> NADH + 2 H+ + Sinapate in the cytosol_0. sinapoyl aldehyde:NAD oxidoreductase (EC 1.2.1.68), encoded by kb|g.30872.CDS.4211.
- H2O + NADP + Sinapaldehyde <-> NADPH + 2 H+ + Sinapate in the cytosol_0. sinapoyl aldehyde:NADP oxidoreductase (EC 1.2.1.68), encoded by kb|g.30872.CDS.4211.
- H2O + NAD + Ferulaldehyde <-> NADH + 2 H+ + Ferulate in the cytosol_0. Coniferyl aldehyde:NAD oxidoreductase (EC 1.2.1.68), encoded by kb|g.30872.CDS.4211.
- H2O + NADP + Ferulaldehyde <-> NADPH + 2 H+ + Ferulate in the cytosol_0. Coniferyl aldehyde:NADP oxidoreductase (EC 1.2.1.68), encoded by kb|g.30872.CDS.4211.